Metabolite Repair in Escherichia coli (genome 562.52661)
Subsystem of BiGGr 562_52661, a genome-scale metabolic model of Escherichia coli (genome 562.52661). It holds 8 reactions and 2 genes.
The model file names no subsystems; reactions are grouped by the subsystem or pathway that their identifiers have in BiGG, VMH, KEGG or MetaCyc, so a group may be only a fragment of its pathway.

reaction | equation | compartment | EC | gene rule | PMID
NADPHXD: NADPHX dehydratase | ADP(3-) + (S)-NADPHX(4-) => adenosine 5'-monophosphate(2-) + hydron + NADPH(4-) + phosphate | cytosol | - | MCKCALFO_03129 | -
NADPHHR: NADPH hydratase | H2O + NADPH(4-) => (R)-NADPHX(4-) | cytosol | - | MCKCALFO_00928 | -
NADPHXE: NADPHX epimerase | (R)-NADPHX(4-) <=> (S)-NADPHX(4-) | cytosol | - | MCKCALFO_03129 | -
NADPHHS: NADPH hydratase | H2O + NADPH(4-) => (S)-NADPHX(4-) | cytosol | - | MCKCALFO_00928 | -
NADHHR: NADH hydratase | H2O + NADH(2-) => (R)-NADHX(2-) | cytosol | - | MCKCALFO_00928 | -
NADHXE: NADHX epimerase | (S)-NADHX(2-) <=> (R)-NADHX(2-) | cytosol | - | MCKCALFO_03129 | -
NADHXD: NADHX dehydratase | ADP(3-) + (S)-NADHX(2-) => adenosine 5'-monophosphate(2-) + hydron + NADH(2-) + phosphate | cytosol | - | MCKCALFO_03129 | -
NADHHS: NADH hydratase | H2O + NADH(2-) => (S)-NADHX(2-) | cytosol | - | MCKCALFO_00928 | -

Genes: MCKCALFO_03129, MCKCALFO_00928